iCN718 strain model 470.1345: Biosynthesis of steroids
Organism: Acinetobacter baumannii strain 470.1345
10 reactions and 7 genes.

- Glyceraldehyde 3-phosphate + H+ + Pyruvate => CO2 + 1-deoxy-D-xylulose 5-phosphate in the cytosol. 1-deoxy-D-xylulose 5-phosphate synthase (EC 2.2.1.7), encoded by ABAYE0381.
- 1-deoxy-D-xylulose 5-phosphate + H+ + NADPH => 2-C-methyl-D-erythritol 4-phosphate + NADP+ in the cytosol. 1-deoxy-D-xylulose reductoisomerase (EC 1.1.1.267), encoded by ABAYE1581.
- 2-C-methyl-D-erythritol 4-phosphate + CTP C9H12N3O14P3 + H+ => 4-(cytidine 5'-diphospho)-2-C-methyl-D-erythritol + Diphosphate in the cytosol. 2-C-methyl-D-erythritol 4-phosphate cytidylyltransferase (EC 2.7.7.60), encoded by ABAYE1672.
- 2-phospho-4-(cytidine 5'-diphospho)-2-C-methyl-D-erythritol => 2-C-methyl-D-erythritol 2,4-cyclodiphosphate + CMP C9H12N3O8P in the cytosol. 2-C-methyl-D-erythritol 2,4-cyclodiphosphate synthase (EC 4.6.1.12), encoded by ABAYE1569.
- 2-C-methyl-D-erythritol 2,4-cyclodiphosphate + NADH => 1-hydroxy-2-methyl-2-(E)-butenyl 4-diphosphate + H2O + NAD+ in the cytosol. 2C-methyl-D-erythritol 2,4 cyclodiphosphate dehydratase, encoded by ABAYE3263.
- 1-hydroxy-2-methyl-2-(E)-butenyl 4-diphosphate + H+ + NADH => H2O + Isopentenyl diphosphate + NAD+ in the cytosol. 1-hydroxy-2-methyl-2-(E)-butenyl 4-diphosphate reductase (ipdp) (EC 1.17.1.2), encoded by ABAYE0313.
- Dimethylallyl diphosphate + Isopentenyl diphosphate => Geranyl diphosphate + Diphosphate in the cytosol. Dimethylallyltranstransferase (EC 2.5.1.1), encoded by ABAYE0722.
- Geranyl diphosphate + Isopentenyl diphosphate => Farnesyl diphosphate + Diphosphate in the cytosol. Geranyltranstransferase (EC 2.5.1.10), encoded by ABAYE0722.
- Geranylgeranyl diphosphate C20H33O7P2 + Isopentenyl diphosphate => All trans Pentaprenyl diphosphate C25H41O7P2 + Diphosphate in the cytosol. Geranylgeranyltranstransferase (EC 2.5.1.81), no gene assigned.
- All trans Hexaprenyl diphosphate C30H49O7P2 + Isopentenyl diphosphate => All-trans-Heptaprenyl diphosphate + Diphosphate in the cytosol. Trans-hexaprenyltranstransferase (EC 2.5.1.-), no gene assigned.

Genes: ABAYE0381, ABAYE1581, ABAYE1672, ABAYE1569, ABAYE3263, ABAYE0313, ABAYE0722